EMBL GEMs Yokenella regensburgei ATCC 49455: Anaplerotic Reactions
Organism: Yokenella regensburgei ATCC 49455
8 reactions and 10 genes.
The model file names no subsystems; reactions are grouped by the subsystem or pathway that their identifiers have in BiGG, VMH, KEGG or MetaCyc, so a group may be only a fragment of its pathway.

1. Isocitrate lyase, EC 4.1.3.1
   Isocitrate -> Glyoxylate + Succinate  (cytosol)
   Genes: aceA

2. Malate synthase, EC 2.3.3.9
   Acetyl-CoA + Glyoxylate + H2O -> CoA + H+ + L-Malate  (cytosol)
   Genes: aceB

3. Malic enzyme (NAD), EC 1.1.1.39
   L-Malate + NAD+ -> CO2 + NADH + Pyruvate  (cytosol)
   Genes: C7387_RS06305

4. Malic enzyme (NADP), EC 1.1.1.40
   L-Malate + NADP+ -> CO2 + NADPH + Pyruvate  (cytosol)
   Genes: maeB

5. Inorganic diphosphatase, EC 3.6.1.1
   H2O + Diphosphate -> H+ + 2 Phosphate  (cytosol)
   Genes: surE or ppx or ppa or WP_051860978.1

6. Inorganic triphosphatase, EC 3.6.1.25
   H2O + Inorganic triphosphate -> H+ + Phosphate + Diphosphate  (cytosol)
   Genes: surE or ppx

7. Phosphoenolpyruvate carboxylase, EC 4.1.1.31
   CO2 + H2O + Phosphoenolpyruvate -> H+ + Oxaloacetate + Phosphate  (cytosol)
   Genes: ppc

8. Phosphoenolpyruvate carboxykinase, EC 4.1.1.49
   ATP + Oxaloacetate -> ADP + CO2 + Phosphoenolpyruvate  (cytosol)
   Genes: WP_038253887.1

Genes: aceA, aceB, C7387_RS06305, maeB, surE, ppx, ppa, WP_051860978.1, ppc, WP_038253887.1